One subsystem of EMBL GEMs Arthrobacter castelli DSM 16402, a genome-scale metabolic model of Arthrobacter castelli DSM 16402: 13 reactions and 23 genes.
The model file names no subsystems; reactions are grouped by the subsystem or pathway that their identifiers have in BiGG, VMH, KEGG or MetaCyc, so a group may be only a fragment of its pathway.

1. Aspartate kinase, EC 2.7.2.4
   L-Aspartate + ATP ⇌ 4-Phospho-L-aspartate + ADP  (cytosol)
   Genes: WP_026819411.1

2. Aspartate-semialdehyde dehydrogenase, EC 1.2.1.11
   L-Aspartate 4-semialdehyde + Nicotinamide adenine dinucleotide phosphate + Phosphate ⇌ 4-Phospho-L-aspartate + H+ + Nicotinamide adenine dinucleotide phosphate - reduced  (cytosol)
   Genes: WP_035770050.1

3. L-allo-threonine dehydrogenase, EC 1.1.1.381
   L-Allo-threonine + Nicotinamide adenine dinucleotide phosphate ⇌ L-2-Amino-3-oxobutanoate + H+ + Nicotinamide adenine dinucleotide phosphate - reduced  (cytosol)
   Genes: WP_026818574.1 or WP_026819087.1 or WP_026819165.1 or WP_026820987.1

4. Homoserine dehydrogenase (NADPH), EC 1.1.1.3
   L-Homoserine + Nicotinamide adenine dinucleotide phosphate ⇌ L-Aspartate 4-semialdehyde + H+ + Nicotinamide adenine dinucleotide phosphate - reduced  (cytosol)
   Genes: WP_026818015.1

5. Dihydrodipicolinate synthase
   L-Aspartate 4-semialdehyde + Pyruvate → 2,3-Dihydrodipicolinate + H+ + 2 H2O  (cytosol)
   Genes: WP_026818077.1 or WP_026818507.1 or WP_026819349.1 or WP_026820569.1 or WP_026820681.1

6. Dihydrodipicolinate reductase (NADPH), EC 1.3.1.26
   2,3-Dihydrodipicolinate + H+ + Nicotinamide adenine dinucleotide phosphate - reduced → Nicotinamide adenine dinucleotide phosphate + 2,3,4,5-Tetrahydrodipicolinate  (cytosol)
   Genes: WP_026820678.1

7. Tetrahydrodipicolinate succinylase, EC 2.3.1.117
   H2O + Succinyl-CoA + 2,3,4,5-Tetrahydrodipicolinate → Coenzyme A + N-Succinyl-2-L-amino-6-oxoheptanedioate  (cytosol)
   Genes: WP_026818856.1

8. Succinyldiaminopimelate transaminase, EC 2.6.1.17
   2-Oxoglutarate + N-Succinyl-LL-2,6-diaminoheptanedioate ⇌ L-Glutamate + N-Succinyl-2-L-amino-6-oxoheptanedioate  (cytosol)
   Genes: WP_051298362.1 or WP_051298709.1

9. Homoserine kinase, EC 2.7.1.39
   ATP + L-Homoserine → ADP + H+ + O-Phospho-L-homoserine  (cytosol)
   Genes: WP_051298273.1

10. Threonine synthase, EC 4.2.3.1
   H2O + O-Phospho-L-homoserine → Phosphate + L-Threonine  (cytosol)
   Genes: WP_026818016.1

11. Succinyl-diaminopimelate desuccinylase, EC 3.5.1.18
   H2O + N-Succinyl-LL-2,6-diaminoheptanedioate → LL-2,6-Diaminoheptanedioate + Succinate  (cytosol)
   Genes: WP_026818691.1 or WP_026818857.1 or WP_026821016.1

12. Diaminopimelate epimerase, EC 5.1.1.7
   LL-2,6-Diaminoheptanedioate ⇌ Meso-2,6-Diaminoheptanedioate  (cytosol)
   Genes: WP_026820693.1

13. Diaminopimelate decarboxylase, EC 4.1.1.20
   Meso-2,6-Diaminoheptanedioate + H+ → CO2 + L-Lysine  (cytosol)
   Genes: WP_026818014.1

Genes: WP_035770050.1, WP_026819411.1, WP_026818574.1, WP_026819087.1, WP_026819165.1, WP_026820987.1, WP_026818014.1, WP_026820693.1, WP_026820678.1, WP_026818077.1, WP_026818507.1, WP_026819349.1, WP_026820569.1, WP_026820681.1, WP_026818015.1, WP_051298273.1, WP_026818691.1, WP_026818857.1, WP_026821016.1, WP_051298362.1, WP_051298709.1, WP_026818856.1, WP_026818016.1

Subsystem: Threonine and Lysine Metabolism